One subsystem of AGORA2 Salmonella enterica subsp enterica serovar Agona str 60 O 08, a genome-scale metabolic model of Salmonella enterica subsp enterica serovar Agona str 60 O 08, version 2.01: 21 reactions and 23 genes.

reaction | equation | compartment | EC | gene rule | PMID
Lysine biosynthesis AAA pathway 2/AcetylCoA to Lysine | N2-Acetyl-L-aminoadipyl-delta-phosphate + NADPH -> N2-Acetyl-L-aminoadipate semialdehyde + NADP+ + phosphate | cytosol | - | WP_001289141.1 or WP_000799940.1 or SA60_RS12775 | -
N2-(D-1-carboxylethyl)-L-lysine:NADP+ oxidoreductase (L-lysine-forming) | H2O + Lysopine + NADP+ <-> H+ + L-lysine + NADPH + Pyruvate | cytosol | - | SA60_RS21895 or WP_000412193.1 | -
Lysine 2,3-aminomutase (EC 5.4.3.2) | L-lysine <-> (3S)-3,6-Diaminohexanoate | cytosol | 5.4.3.2 | SA60_RS11130 | -
lysine decarboxylase | H+ + L-lysine -> 1,5-Diaminopentane + CO2 | cytosol | 4.1.1.18 | (WP_001278580.1 or WP_000978690.1) or SA60_RS13770 or SA60_RS27440 | -
Cadaverine aminotranferase | 1,5-Diaminopentane + 2-Oxoglutarate -> L-glutamate + H2O + H+ + Piperideine | cytosol | - | - | -
5-aminopentanoate:2-oxoglutarate aminotransferase | 5-Aminopentanoate + 2-Oxoglutarate <-> L-glutamate + 5-Oxopentanoate | cytosol | 2.6.1.48 | - | -
succinyldiaminopimelate transaminase | 2-Oxoglutarate + N-Succinyl-LL-2,6-diaminoheptanedioate <-> L-glutamate + N-Succinyl-2-L-amino-6-oxoheptanedioate | cytosol | 2.6.1.17 | 1265664.3.3144_8.peg | -
glutarate-semialdehyde:NAD+ oxidoreductase | H2O + NAD+ + 5-Oxopentanoate <-> Glutarate + 2 H+ + NADH | cytosol | 1.2.1.20 | - | -
glutaryl-CoA synthetase | ATP + CoA + Glutarate -> ADP + glutaryl-CoA(5-) + phosphate | cytosol | 6.2.1.6 | - | -
Piperideine dehydrogenase | 2 H2O + NAD+ + Piperideine -> 5-Aminopentanoate + H+ + NADH | cytosol | 1.5.1 | - | -
Lysine racemase | L-lysine <-> D-lysine | cytosol | - | SA60_RS25745 or SA60_RS25100 | -
D-2,6-Diaminohexanoic acid 5,6-aminomutase | D-lysine <-> 2,5-Diaminohexanoate | cytosol | - | WP_000045270.1 | -
4-hydroxy-tetrahydrodipicolinate synthase | L-Aspartate 4-semialdehyde + Pyruvate <-> 4-hydroxy-tetrahydrodipicolinate + H2O + H+ | cytosol | - | 1265664.3.1603.peg | -
4-hydroxy-tetrahydrodipicolinate reductase | 4-hydroxy-tetrahydrodipicolinate + H+ + NADH <-> H2O + NAD+ + 2,3,4,5-Tetrahydrodipicolinate | cytosol | - | 1265664.3.289.peg | -
tetrahydrodipicolinate succinylase | H2O + Succinyl-CoA + 2,3,4,5-Tetrahydrodipicolinate -> CoA + N-Succinyl-2-L-amino-6-oxoheptanedioate | cytosol | 2.3.1.117 | 1265664.3.4576.peg | -
N-acetyl-L,L-diaminopimelate deacetylase | H2O + N6-Acetyl-LL-2,6-diaminoheptanedioate <-> LL-2,6-Diaminoheptanedioate + Acetate | cytosol | 3.5.1.47 | 1265664.3.4000_17.peg | -
diaminopimelate epimerase | LL-2,6-Diaminoheptanedioate <-> meso-2,6-Diaminoheptanedioate | cytosol | 5.1.1.7 | SA60_RS24935 or WP_006499198.1 | -
diaminopimelate decarboxylase | meso-2,6-Diaminoheptanedioate + H+ -> CO2 + L-lysine | cytosol | 4.1.1.20 | 1265664.3.3621_21.peg | -
HMR 6975 | S-Adenosyl-L-methionine + Peptidyl-L-lysine -> Protein N6-Methyl-L-Lysine + S-Adenosyl-L-homocysteine | cytosol | 2.1.1.43 | SA60_RS14860 | -
S-Adenosyl-L-Methionine:Cytochrome-C-L-Lysine N6-Methyltransferase | Protein N6-Methyl-L-Lysine + S-Adenosyl-L-methionine -> Protein N6,N6-dimethyl-L-lysine + S-Adenosyl-L-homocysteine | cytosol | 2.1.1.43 | SA60_RS14860 | -
succinyl-diaminopimelate desuccinylase | H2O + N-Succinyl-LL-2,6-diaminoheptanedioate -> LL-2,6-Diaminoheptanedioate + Succinate | cytosol | 3.5.1.18 | 1265664.3.1609.peg | -

Genes: 1265664.3.289.peg, 1265664.3.1603.peg, WP_001289141.1, WP_000799940.1, SA60_RS12775, SA60_RS21895, WP_000412193.1, WP_000045270.1, 1265664.3.4000_17.peg, 1265664.3.3621_21.peg, SA60_RS24935, WP_006499198.1, SA60_RS14860, SA60_RS11130, WP_001278580.1, WP_000978690.1, SA60_RS13770, SA60_RS27440, SA60_RS25745, SA60_RS25100, 1265664.3.1609.peg, 1265664.3.3144_8.peg, 1265664.3.4576.peg

Subsystem: Lysine metabolism